A KEGG organism pathway
Organism: Patiriisocius sp. Uisw_017 (Prokaryotes > Bacteria > Bacteroidota > Patiriisocius)
Projected from a reference pathway through KEGG orthologs, so not all of it need apply to this organism.
Only part of this genome's gene assignments is listed here.

Reactions
- L-Tyrosine <=> 3-(4-Hydroxyphenyl)pyruvate. L-Tyrosine + 2-Oxoglutarate <=> 3-(4-Hydroxyphenyl)pyruvate + L-Glutamate (R00734, EC 2.6.1.9). Catalysed by histidinol-phosphate aminotransferase: hisC (ABXT67_14700).

The pathway described above: Tyrosine metabolism - Patiriisocius sp. Uisw_017
KEGG pathway pati00350
Class: Metabolism > Amino acid metabolism
